A KEGG organism pathway
Organism: Coturnix japonica (Japanese quail) (Eukaryotes > Animals > Birds > Galliformes)
Genes are placed on KEGG's reference pathway by orthology. The organism may not use every step.

Reaction sequence 1
(1) Glycine => 5-Aminolevulinate. Succinyl-CoA + Glycine <=> 5-Aminolevulinate + CoA + CO2 (R00830, EC 2.3.1.37). Catalysed by 5-aminolevulinate synthase: ALAS1 (107319619).
(2) 5-Aminolevulinate => Porphobilinogen. 2 5-Aminolevulinate <=> Porphobilinogen + 2 H2O (R00036, EC 4.2.1.24). Catalysed by porphobilinogen synthase: ALAD (107321593).
(3) Porphobilinogen => Hydroxymethylbilane. 4 Porphobilinogen + H2O <=> Hydroxymethylbilane + 4 Ammonia (R00084, EC 2.5.1.61). Catalysed by hydroxymethylbilane synthase: HMBS (107324114).
(4) Hydroxymethylbilane => Uroporphyrinogen III. Hydroxymethylbilane <=> Uroporphyrinogen III + H2O (R03165, EC 4.2.1.75). Catalysed by uroporphyrinogen-III synthase: UROS (107316248).
(5) Uroporphyrinogen III => Coproporphyrinogen III. Uroporphyrinogen III <=> Coproporphyrinogen III + 4 CO2 (R03197, EC 4.1.1.37). Catalysed by uroporphyrinogen decarboxylase: UROD (107317446).
(6) Coproporphyrinogen III => Protoporphyrinogen IX. Coproporphyrinogen III + Oxygen <=> Protoporphyrinogen IX + 2 CO2 + 2 H2O (R03220, EC 1.3.3.3). Catalysed by coproporphyrinogen III oxidase: CPOX (107320593).
(7) Protoporphyrinogen IX => Protoporphyrin. Protoporphyrinogen IX + 3 Oxygen <=> Protoporphyrin + 3 Hydrogen peroxide (R03222, EC 1.3.3.4). Catalysed by protoporphyrinogen/coproporphyrinogen III oxidase: PPOX (107307336).
(8) Protoporphyrin => Heme. Protoporphyrin + Fe2+ <=> Heme + 2 H+ (R00310, EC 4.98.1.1). Catalysed by protoporphyrin/coproporphyrin ferrochelatase: FECH (107305705).

Reaction sequence 2
(1) L-Tryptophan => L-Formylkynurenine. L-Tryptophan + Oxygen <=> L-Formylkynurenine (R00678, EC 1.13.11.11, 1.13.11.52). Catalysed by tryptophan 2,3-dioxygenase: TDO2 (107313049); indoleamine 2,3-dioxygenase: IDO2 (107323723).
(2) L-Formylkynurenine => L-Kynurenine. L-Formylkynurenine + H2O <=> Formate + L-Kynurenine (R01959, EC 3.5.1.9). Catalysed by arylformamidase: AFMID (107322134).
(3) L-Kynurenine => 3-Hydroxy-L-kynurenine. L-Kynurenine + Oxygen + NADPH + H+ <=> 3-Hydroxy-L-kynurenine + NADP+ + H2O (R01960, EC 1.14.13.9). Catalysed by kynurenine 3-monooxygenase: KMO (107316394).
(4) 3-Hydroxy-L-kynurenine => 3-Hydroxyanthranilate. 3-Hydroxy-L-kynurenine + H2O <=> 3-Hydroxyanthranilate + L-Alanine (R02668, EC 3.7.1.3). Catalysed by kynureninase: KYNU (107316979).
(5) 3-Hydroxyanthranilate => 2-Amino-3-carboxymuconate semialdehyde. 3-Hydroxyanthranilate + Oxygen <=> 2-Amino-3-carboxymuconate semialdehyde (R02665, EC 1.13.11.6). Catalysed by 3-hydroxyanthranilate 3,4-dioxygenase: HAAO (107311195).
(6) 2-Amino-3-carboxymuconate semialdehyde => Quinolinate. Quinolinate + H2O <=> 2-Amino-3-carboxymuconate semialdehyde (R04293). Non-enzymatic.
(7) Quinolinate => Nicotinate D-ribonucleotide. Nicotinate D-ribonucleotide + Diphosphate + CO2 <=> Quinolinate + 5-Phospho-alpha-D-ribose 1-diphosphate (R03348, EC 2.4.2.19). Catalysed by nicotinate-nucleotide pyrophosphorylase (carboxylating): QPRT (107307628).
(8) Nicotinate D-ribonucleotide => Deamino-NAD+. ATP + Nicotinate D-ribonucleotide <=> Diphosphate + Deamino-NAD+ (R03005, EC 2.7.7.1, 2.7.7.18). Catalysed by nicotinamide mononucleotide adenylyltransferase: NMNAT2 (107317207), NMNAT3 (107317993), NMNAT1 (107323397).
(9) Deamino-NAD+ => NAD+. ATP + Deamino-NAD+ + L-Glutamine + H2O <=> AMP + Diphosphate + NAD+ + L-Glutamate (R00257, EC 6.3.5.1). Catalysed by NAD+ synthase (glutamine-hydrolysing): NADSYN1 (107314275).

Reaction sequence 3 (genes listed for only part of it)
(1) 4-Hydroxybenzoate + all-trans-Polyprenyl diphosphate => 4-Hydroxy-3-polyprenylbenzoate. all-trans-Polyprenyl diphosphate + 4-Hydroxybenzoate <=> 4-Hydroxy-3-polyprenylbenzoate + Diphosphate (R05000, EC 2.5.1.39). Catalysed by 4-hydroxybenzoate polyprenyltransferase: COQ2 (107313429).
(2) 4-Hydroxy-3-polyprenylbenzoate => 3,4-Dihydroxy-5-polyprenylbenzoate. 4-Hydroxy-3-polyprenylbenzoate + 2 Reduced [2Fe-2S] ferredoxin + Oxygen + 2 H+ <=> 3,4-Dihydroxy-5-polyprenylbenzoate + 2 Oxidized [2Fe-2S] ferredoxin + H2O (R08770, EC 1.14.15.45). Catalysed by 4-hydroxy-3-polyprenylbenzoate 5-hydroxylase / 2-methoxy-6-polyprenylphenol 4-hydroxylase: COQ6 (107315086).
(3) 3,4-Dihydroxy-5-polyprenylbenzoate => 3-Methoxy-4-hydroxy-5-polyprenylbenzoate. 3,4-Dihydroxy-5-polyprenylbenzoate + S-Adenosyl-L-methionine <=> 3-Methoxy-4-hydroxy-5-polyprenylbenzoate + S-Adenosyl-L-homocysteine (R08771, EC 2.1.1.114). Catalysed by polyprenyldihydroxybenzoate methyltransferase / 3-demethylubiquinol 3-O-methyltransferase: COQ3 (107311936).
(4) 3-Methoxy-4-hydroxy-5-polyprenylbenzoate => 2-Polyprenyl-6-methoxyphenol. 3-Methoxy-4-hydroxy-5-polyprenylbenzoate <=> 2-Polyprenyl-6-methoxyphenol + CO2 (R08772, EC 4.1.1.130). Catalysed by 4-hydroxy-3-methoxy-5-polyprenylbenzoate decarboxylase: COQ4 (107321794).
(5) 2-Polyprenyl-6-methoxyphenol => 2-Methoxy-6-all-trans-polyprenyl-1,4-benzoquinol. 2-Polyprenyl-6-methoxyphenol + 2 Reduced [2Fe-2S] ferredoxin + Oxygen + 2 H+ <=> 2-Methoxy-6-all-trans-polyprenyl-1,4-benzoquinol + 2 Oxidized [2Fe-2S] ferredoxin + H2O (R13426, EC 1.14.15.46). Catalysed by 4-hydroxy-3-polyprenylbenzoate 5-hydroxylase / 2-methoxy-6-polyprenylphenol 4-hydroxylase: COQ6.
(6) 2-Methoxy-6-all-trans-polyprenyl-1,4-benzoquinol => 5-Methoxy-2-methyl-3-(all-trans-polyprenyl)benzene-1,4-diol. S-Adenosyl-L-methionine + 2-Methoxy-6-all-trans-polyprenyl-1,4-benzoquinol <=> S-Adenosyl-L-homocysteine + 5-Methoxy-2-methyl-3-(all-trans-polyprenyl)benzene-1,4-diol (R09737, EC 2.1.1.201). Catalysed by 2-methoxy-6-polyprenyl-1,4-benzoquinol methylase: COQ5 (107321363).
(7) 5-Methoxy-2-methyl-3-(all-trans-polyprenyl)benzene-1,4-diol => 2-Polyprenyl-3-methyl-6-methoxy-1,4-benzoquinone. Reaction R13456. No gene is listed for this step.
(8) 2-Polyprenyl-3-methyl-6-methoxy-1,4-benzoquinone => 2-Polyprenyl-3-methyl-5-hydroxy-6-methoxy-1,4-benzoquinone. 2-Polyprenyl-3-methyl-6-methoxy-1,4-benzoquinone + NADH + Oxygen <=> 2-Polyprenyl-3-methyl-5-hydroxy-6-methoxy-1,4-benzoquinone + NAD+ + H2O (R13408, EC 1.14.13.253). Catalysed by 3-demethoxyubiquinone 3-hydroxylase (NADH): COQ7 (107320852).
(9) 2-Polyprenyl-3-methyl-5-hydroxy-6-methoxy-1,4-benzoquinone => Ubiquinone. 2-Polyprenyl-3-methyl-5-hydroxy-6-methoxy-1,4-benzoquinone + S-Adenosyl-L-methionine <=> Ubiquinone + S-Adenosyl-L-homocysteine (R08781, EC 2.1.1.64). Catalysed by polyprenyldihydroxybenzoate methyltransferase / 3-demethylubiquinol 3-O-methyltransferase: COQ3.

Reaction sequence 4
(1) D-Glucose 1-phosphate => UDP-glucose. UTP + D-Glucose 1-phosphate <=> Diphosphate + UDP-glucose (R00289, EC 2.7.7.9). Catalysed by UTP--glucose-1-phosphate uridylyltransferase: UGP2 (107310694).
(2) UDP-glucose => UDP-glucuronate. UDP-glucose + H2O + 2 NAD+ <=> UDP-glucuronate + 2 NADH + 2 H+ (R00286, EC 1.1.1.22). Catalysed by UDPglucose 6-dehydrogenase: UGDH (107313822).
(3) UDP-glucuronate => beta-D-Glucuronoside. UDP-glucuronate + ROH <=> UDP + beta-D-Glucuronoside (R01383, EC 2.4.1.17). Catalysed by glucuronosyltransferase: 107313444, 107316373.
(4) beta-D-Glucuronoside => D-Glucuronate. H2O + beta-D-Glucuronoside <=> D-Glucuronate + Alcohol (R01478, EC 3.2.1.31). Catalysed by beta-glucuronidase: GUSB (107322442).
(5) D-Glucuronate => L-Gulonate. L-Gulonate + NADP+ <=> D-Glucuronate + NADPH + H+ (R01481, EC 1.1.1.2). Catalysed by alcohol dehydrogenase (NADP+): AKR1A1 (107317439).
(6) L-Gulonate => L-Gulono-1,4-lactone. L-Gulono-1,4-lactone + H2O <=> L-Gulonate (R02933, EC 3.1.1.17). Catalysed by gluconolactonase: 107307715, 107307805.
(7) L-Gulono-1,4-lactone => Ascorbate. L-Gulono-1,4-lactone + Oxygen <=> L-xylo-Hexulonolactone + Hydrogen peroxide (R03184, EC 1.1.3.8). Catalysed by L-gulonolactone oxidase: 107312420. Then: Ascorbate <=> L-xylo-Hexulonolactone (R00647). Non-enzymatic. Alternatively: L-Gulono-1,4-lactone + Oxygen <=> Ascorbate + Hydrogen peroxide (R10053, EC 1.1.3.8). Catalysed by L-gulonolactone oxidase: 107312420.

Reaction sequence 5
(1) IMP => N6-(1,2-Dicarboxyethyl)-AMP. GTP + IMP + L-Aspartate <=> GDP + Orthophosphate + N6-(1,2-Dicarboxyethyl)-AMP (R01135, EC 6.3.4.4). Catalysed by adenylosuccinate synthase: ADSS2 (107311294), ADSS1 (107315294).
(2) N6-(1,2-Dicarboxyethyl)-AMP => AMP. N6-(1,2-Dicarboxyethyl)-AMP <=> Fumarate + AMP (R01083, EC 4.3.2.2). Catalysed by adenylosuccinate lyase: ADSL (107312873).
(3) AMP => ADP. ATP + AMP <=> 2 ADP (R00127, EC 2.7.4.3). Catalysed by adenylate kinase: AK5 (107317486), AK4 (107317768), AK8 (107321824), AK1 (107321919), AK2 (107323961); adenylate kinase: AK6 (107306537); adenylate/nucleoside-diphosphate kinase: 107311846. Alternatively: Nucleoside triphosphate + AMP <=> NDP + ADP (R00333, EC 2.7.4.10). Catalysed by nucleoside-triphosphate--adenylate kinase: AK3 (107306088).
(4) ADP => ATP. ATP + NDP <=> ADP + Nucleoside triphosphate (R00331, EC 2.7.4.6). Catalysed by nucleoside-diphosphate kinase: NME6 (107319356), NME7 (107319927), 107320908, NME3 (107320909), 107322322, 107322323; adenylate/nucleoside-diphosphate kinase: 107311846.

Reaction sequence 6
(1) UMP <=> UDP. ATP + UMP <=> ADP + UDP (R00158, EC 2.7.4.14). Catalysed by UMP-CMP kinase: CMPK1 (107317602); UMP-CMP kinase 2, mitochondrial: CMPK2 (107312186).
(2) UDP <=> UTP. ATP + UDP <=> ADP + UTP (R00156, EC 2.7.4.6). Catalysed by nucleoside-diphosphate kinase: NME6, NME7, 107320908, NME3, 107322322, 107322323; adenylate/nucleoside-diphosphate kinase: 107311846.
(3) UTP => CTP. ATP + UTP + Ammonia <=> ADP + Orthophosphate + CTP (R00571, EC 6.3.4.2). Catalysed by CTP synthase: CTPS1 (107324022), CTPS2 (107325262). Alternatively: ATP + UTP + L-Glutamine + H2O <=> ADP + Orthophosphate + CTP + L-Glutamate (R00573, EC 6.3.4.2). Catalysed by CTP synthase: CTPS1, CTPS2.
(4) CTP <=> CDP. ATP + CDP <=> ADP + CTP (R00570, EC 2.7.4.6). Catalysed by nucleoside-diphosphate kinase: NME6, NME7, 107320908, NME3, 107322322, 107322323; adenylate/nucleoside-diphosphate kinase: 107311846.

Reaction sequence 7
(1) Tetrahydrofolate => 5,10-Methylenetetrahydrofolate. 5,10-Methylenetetrahydrofolate + Glycine + H2O <=> Tetrahydrofolate + L-Serine (R00945, EC 2.1.2.1). Catalysed by glycine hydroxymethyltransferase: SHMT1 (107320580), SHMT2 (107325837).
(2) 5,10-Methylenetetrahydrofolate <=> 5,10-Methenyltetrahydrofolate. 5,10-Methylenetetrahydrofolate + NADP+ <=> 5,10-Methenyltetrahydrofolate + NADPH (R01220, EC 1.5.1.5). Catalysed by methylenetetrahydrofolate dehydrogenase (NADP+) / methenyltetrahydrofolate cyclohydrolase / formyltetrahydrofolate synthetase: MTHFD1 (107315290). Alternatively: 5,10-Methylenetetrahydrofolate + NAD+ <=> 5,10-Methenyltetrahydrofolate + NADH (R01218, EC 1.5.1.15). Catalysed by methylenetetrahydrofolate dehydrogenase(NAD+) / 5,10-methenyltetrahydrofolate cyclohydrolase: MTHFD2L (107313487), MTHFD2 (107323669).
(3) 5,10-Methenyltetrahydrofolate <=> 10-Formyltetrahydrofolate. 5,10-Methenyltetrahydrofolate + H2O <=> 10-Formyltetrahydrofolate + H+ (R01655, EC 3.5.4.9). Catalysed by methylenetetrahydrofolate dehydrogenase (NADP+) / methenyltetrahydrofolate cyclohydrolase / formyltetrahydrofolate synthetase: MTHFD1; methylenetetrahydrofolate dehydrogenase(NAD+) / 5,10-methenyltetrahydrofolate cyclohydrolase: MTHFD2L, MTHFD2.
(4) 10-Formyltetrahydrofolate => Tetrahydrofolate. Tetrahydrofolate + Formate + ATP <=> ADP + Orthophosphate + 10-Formyltetrahydrofolate (R00943, EC 6.3.4.3). Catalysed by methylenetetrahydrofolate dehydrogenase (NADP+) / methenyltetrahydrofolate cyclohydrolase / formyltetrahydrofolate synthetase: MTHFD1; monofunctional C1-tetrahydrofolate synthase, mitochondrial: MTHFD1L (107311546).

Reaction sequence 8
(1) Pantothenate => D-4'-Phosphopantothenate. ATP + Pantothenate <=> ADP + D-4'-Phosphopantothenate (R03018, EC 2.7.1.33). Catalysed by type II pantothenate kinase: PANK2 (107314114), PANK1 (107315880), PANK3 (107320250).
(2) D-4'-Phosphopantothenate => (R)-4'-Phosphopantothenoyl-L-cysteine. ATP + D-4'-Phosphopantothenate + L-Cysteine <=> AMP + Diphosphate + (R)-4'-Phosphopantothenoyl-L-cysteine (R04230, EC 6.3.2.51). Catalysed by phosphopantothenate---cysteine ligase (ATP): PPCS (107323493).
(3) (R)-4'-Phosphopantothenoyl-L-cysteine => Pantetheine 4'-phosphate. (R)-4'-Phosphopantothenoyl-L-cysteine <=> Pantetheine 4'-phosphate + CO2 (R03269, EC 4.1.1.36). Catalysed by phosphopantothenoylcysteine decarboxylase: PPCDC (107318574).
(4) Pantetheine 4'-phosphate => Dephospho-CoA. ATP + Pantetheine 4'-phosphate <=> Diphosphate + Dephospho-CoA (R03035, EC 2.7.7.3). Catalysed by phosphopantetheine adenylyltransferase / dephospho-CoA kinase: 107325150, COASY (107325315).
(5) Dephospho-CoA => CoA. ATP + Dephospho-CoA <=> ADP + CoA (R00130, EC 2.7.1.24). Catalysed by phosphopantetheine adenylyltransferase / dephospho-CoA kinase: 107325150, COASY.

Reaction sequence 9
(1) GTP => (8S)-3',8-Cyclo-7,8-dihydroguanosine 5'-triphosphate. GTP + S-Adenosyl-L-methionine + Reduced acceptor <=> (8S)-3',8-Cyclo-7,8-dihydroguanosine 5'-triphosphate + 5'-Deoxyadenosine + L-Methionine + Acceptor (R09394, EC 4.1.99.22). Catalysed by GTP 3',8-cyclase / cyclic pyranopterin monophosphate synthase: MOCS1 (107311183).
(2) (8S)-3',8-Cyclo-7,8-dihydroguanosine 5'-triphosphate => Precursor Z. (8S)-3',8-Cyclo-7,8-dihydroguanosine 5'-triphosphate + H2O <=> Precursor Z + Diphosphate (R11372, EC 4.6.1.17). Catalysed by GTP 3',8-cyclase / cyclic pyranopterin monophosphate synthase: MOCS1.
(3) Precursor Z => Molybdopterin. Precursor Z + 2 Thiocarboxy-[sulfur-carrier protein] <=> Molybdopterin + 2 Sulfur-carrier protein (R09395, EC 2.8.1.12). Catalysed by molybdopterin synthase catalytic subunit: MOCS2 (107305979).
(4) Molybdopterin => Adenylated molybdopterin. ATP + Molybdopterin <=> Diphosphate + Adenylated molybdopterin (R09726, EC 2.7.7.75). Catalysed by gephyrin: GPHN (107314962).
(5) Adenylated molybdopterin => Molybdoenzyme molybdenum cofactor. Adenylated molybdopterin + Molybdate <=> Molybdoenzyme molybdenum cofactor + AMP + H2O (R09735, EC 2.10.1.1). Catalysed by gephyrin: GPHN.

Reaction sequence 10
(1) Octanoyl-[acp] => [Glycine cleavage system H]-N6-octanoyl-L-lysine. Octanoyl-[acp] + Glycine cleavage system H <=> [Glycine cleavage system H]-N6-octanoyl-L-lysine + Acyl-carrier protein (R12428, EC 2.3.1.181). Catalysed by lipoyl(octanoyl) transferase 2: LIPT2 (107308623).
(2) [Glycine cleavage system H]-N6-octanoyl-L-lysine => Dihydrolipoylprotein. [Glycine cleavage system H]-N6-octanoyl-L-lysine + [Fe-S] cluster scaffold protein carrying a [4Fe-4S]2+ cluster + 2 S-Adenosyl-L-methionine + 2 Reduced [2Fe-2S] ferredoxin + 8 H+ <=> Dihydrolipoylprotein + [Fe-S] cluster scaffold protein + 2 Hydrogen sulfide + 4 Fe2+ + 2 L-Methionine + 2 5'-Deoxyadenosine + 2 Oxidized [2Fe-2S] ferredoxin (R12424, EC 2.8.1.8). Catalysed by lipoyl synthase: LIAS (107313823).
(3) Dihydrolipoylprotein => Enzyme N6-(dihydrolipoyl)lysine. Dihydrolipoylprotein + Lipoyl-carrier protein E2 <=> Glycine cleavage system H + Enzyme N6-(dihydrolipoyl)lysine (R12432, EC 2.3.1.204). Catalysed by lipoyltransferase 1: LIPT1 (107307096).

Reaction sequence 11
(1) L-Glutamate => gamma-L-Glutamyl-L-cysteine. ATP + L-Glutamate + L-Cysteine <=> ADP + Orthophosphate + gamma-L-Glutamyl-L-cysteine (R00894, EC 6.3.2.2). Catalysed by glutamate---cysteine ligase catalytic subunit: GCLC (107312116); glutamate---cysteine ligase regulatory subunit: GCLM (107317396).
(2) gamma-L-Glutamyl-L-cysteine => Glutathione. ATP + gamma-L-Glutamyl-L-cysteine + Glycine <=> ADP + Orthophosphate + Glutathione (R00497, EC 6.3.2.3). Catalysed by glutathione synthase: GSS (107322852).

Reaction sequence 12
(1) L-Glutamine => Carbamoyl phosphate. 2 ATP + L-Glutamine + HCO3- + H2O <=> 2 ADP + Orthophosphate + L-Glutamate + Carbamoyl phosphate (R00575, EC 6.3.5.5). Catalysed by carbamoyl-phosphate synthase / aspartate carbamoyltransferase / dihydroorotase: CAD (107312305).
(2) Carbamoyl phosphate => N-Carbamoyl-L-aspartate. Carbamoyl phosphate + L-Aspartate <=> Orthophosphate + N-Carbamoyl-L-aspartate (R01397, EC 2.1.3.2). Catalysed by carbamoyl-phosphate synthase / aspartate carbamoyltransferase / dihydroorotase: CAD.
(3) N-Carbamoyl-L-aspartate => (S)-Dihydroorotate. (S)-Dihydroorotate + H2O <=> N-Carbamoyl-L-aspartate (R01993, EC 3.5.2.3). Catalysed by carbamoyl-phosphate synthase / aspartate carbamoyltransferase / dihydroorotase: CAD.
(4) (S)-Dihydroorotate => Orotate. (S)-Dihydroorotate + Quinone <=> Orotate + Hydroquinone (R01868, EC 1.3.5.2). Catalysed by dihydroorotate dehydrogenase: DHODH (107319462).
(5) Orotate + 5-Phospho-alpha-D-ribose 1-diphosphate => Orotidine 5'-phosphate. Orotidine 5'-phosphate + Diphosphate <=> Orotate + 5-Phospho-alpha-D-ribose 1-diphosphate (R01870, EC 2.4.2.10). Catalysed by uridine monophosphate synthetase: UMPS (107316781).
(6) Orotidine 5'-phosphate => UMP. Orotidine 5'-phosphate <=> UMP + CO2 (R00965, EC 4.1.1.23). Catalysed by uridine monophosphate synthetase: UMPS.

Reaction sequence 13 (genes listed for only part of it)
(1) L-Glutamyl-tRNA(Glu) => (S)-4-Amino-5-oxopentanoate. Reaction R04109. No gene is listed for this step.
(2) (S)-4-Amino-5-oxopentanoate => 5-Aminolevulinate. Reaction R02272. No gene is listed for this step.
(3) 5-Aminolevulinate => Porphobilinogen. Reaction R00036 (ALAD), as in step 2 of reaction sequence 1.
(4) Porphobilinogen => Hydroxymethylbilane. Reaction R00084 (HMBS), as in step 3 of reaction sequence 1.
(5) Hydroxymethylbilane => Uroporphyrinogen III. Reaction R03165 (UROS), as in step 4 of reaction sequence 1.
(6) Uroporphyrinogen III => Coproporphyrinogen III. Reaction R03197 (UROD), as in step 5 of reaction sequence 1.
(7) Coproporphyrinogen III => Coproporphyrin III. Coproporphyrinogen III + 3 Oxygen <=> Coproporphyrin III + 3 Hydrogen peroxide (R04178, EC 1.3.3.15). Catalysed by protoporphyrinogen/coproporphyrinogen III oxidase: PPOX.
(8) Coproporphyrin III => Fe-coproporphyrin III. Fe-coproporphyrin III + 2 H+ <=> Coproporphyrin III + Fe2+ (R11329, EC 4.99.1.9). Catalysed by protoporphyrin/coproporphyrin ferrochelatase: FECH.
(9) Fe-coproporphyrin III => Heme. Reaction R11522. No gene is listed for this step.

Reaction sequence 14 (genes listed for only part of it)
(1) L-Aspartate => Iminoaspartate. L-Aspartate + NAD+ <=> Iminoaspartate + NADH + H+ (R07410, EC 1.4.1.21). Catalysed by aspartate dehydrogenase: ASPDH (107307151). Alternatively: L-Aspartate + NADP+ <=> Iminoaspartate + NADPH + H+ (R07407, EC 1.4.1.21). Catalysed by aspartate dehydrogenase: ASPDH.
(2) Iminoaspartate => Quinolinate. Reaction R04292. No gene is listed for this step.
(3) Quinolinate => Nicotinate D-ribonucleotide. Reaction R03348 (QPRT), as in step 7 of reaction sequence 2.
(4) Nicotinate D-ribonucleotide => Deamino-NAD+. Reaction R03005 (NMNAT2, NMNAT3, NMNAT1), as in step 8 of reaction sequence 2.
(5) Deamino-NAD+ => NAD+. Reaction R00257 (NADSYN1), as in step 9 of reaction sequence 2.

Reaction sequence 15
(1) Octanoyl-[acp] => [Lipoyl-carrier protein E2]-N6-octanoyl-L-lysine. Octanoyl-[acp] + Lipoyl-carrier protein E2 <=> [Lipoyl-carrier protein E2]-N6-octanoyl-L-lysine + Acyl-carrier protein (R12427, EC 2.3.1.181). Catalysed by lipoyltransferase 1: LIPT1.
(2) [Lipoyl-carrier protein E2]-N6-octanoyl-L-lysine => Enzyme N6-(dihydrolipoyl)lysine. [Lipoyl-carrier protein E2]-N6-octanoyl-L-lysine + [Fe-S] cluster scaffold protein carrying a [4Fe-4S]2+ cluster + 2 S-Adenosyl-L-methionine + 2 Reduced [2Fe-2S] ferredoxin + 8 H+ <=> Enzyme N6-(dihydrolipoyl)lysine + [Fe-S] cluster scaffold protein + 2 Hydrogen sulfide + 4 Fe2+ + 2 L-Methionine + 2 5'-Deoxyadenosine + 2 Oxidized [2Fe-2S] ferredoxin (R12423, EC 2.8.1.8). Catalysed by lipoyl synthase: LIAS.
(3) From the substrate of step 1: Octanoyl-[acp] => [Glycine cleavage system H]-N6-octanoyl-L-lysine. Reaction R12428 (LIPT2), as in step 1 of reaction sequence 10.
(4) [Glycine cleavage system H]-N6-octanoyl-L-lysine => Dihydrolipoylprotein. Reaction R12424 (LIAS), as in step 2 of reaction sequence 10.

Further reactions
L-Glutamate => L-Glutamyl-tRNA(Glu). tRNA(Glu) + L-Glutamate + ATP <=> L-Glutamyl-tRNA(Glu) + Diphosphate + AMP (R05578, EC 6.1.1.17). Catalysed by glutamyl-tRNA synthetase: EARS2 (107320784); bifunctional glutamyl/prolyl-tRNA synthetase: EPRS1 (107311011).
Malonyl-[acp] methyl ester => 3-Ketoglutaryl-[acp] methyl ester. Malonyl-[acp] methyl ester + Malonyl-[acyl-carrier protein] <=> 3-Ketoglutaryl-[acp] methyl ester + CO2 + Acyl-carrier protein (R10115, EC 2.3.1.179). Catalysed by 3-oxoacyl-[acyl-carrier-protein] synthase II: OXSM (107309295).
Glutaryl-[acp] methyl ester => 3-Ketopimeloyl-[acp] methyl ester. Glutaryl-[acp] methyl ester + Malonyl-[acyl-carrier protein] <=> 3-Ketopimeloyl-[acp] methyl ester + CO2 + Acyl-carrier protein (R10119, EC 2.3.1.179). Catalysed by 3-oxoacyl-[acyl-carrier-protein] synthase II: OXSM.
Riboflavin => FMN. ATP + Riboflavin <=> ADP + FMN (R00549, EC 2.7.1.26). Catalysed by riboflavin kinase: 107306186, RFK (107306220).
FMN => FAD. ATP + FMN <=> Diphosphate + FAD (R00161, EC 2.7.7.2). Catalysed by FAD synthetase: FLAD1 (107324491).
5-Methoxy-2-methyl-3-(all-trans-polyprenyl)benzene-1,4-diol => 3-Demethylubiquinol. 5-Methoxy-2-methyl-3-(all-trans-polyprenyl)benzene-1,4-diol + Reduced acceptor + Oxygen <=> 3-Demethylubiquinol + Acceptor + H2O (R12067, EC 1.14.99.60). Catalysed by 3-demethoxyubiquinol 3-hydroxylase: COQ7.
Cob(II)yrinate a,c diamide => Adenosyl cobyrinate a,c diamide. 2 ATP + 2 Cob(II)yrinate a,c diamide + [Reduced NADPH---hemoprotein reductase] <=> 2 Triphosphate + 2 Adenosyl cobyrinate a,c diamide + [Oxidized NADPH---hemoprotein reductase] (R12184, EC 2.5.1.17). Catalysed by cob(I)alamin adenosyltransferase: MMAB (107321296).
D-Fructose 6-phosphate => D-Mannose 6-phosphate. D-Mannose 6-phosphate <=> D-Fructose 6-phosphate (R00772, EC 5.3.1.8). Catalysed by mannose-6-phosphate isomerase: MPI (107318569).
D-Mannose 6-phosphate <=> D-Mannose 1-phosphate (R01818, EC 5.4.2.8). Catalysed by phosphomannomutase: PMM1 (107313164), PMM2 (107320836).
D-Mannose 1-phosphate => GDP-mannose. GTP + D-Mannose 1-phosphate <=> Diphosphate + GDP-mannose (R00885, EC 2.7.7.13). Catalysed by mannose-1-phosphate guanylyltransferase: GMPPA (107317010), GMPPB (107319589).
Dihydropteroate => Dihydrofolate. ATP + Dihydropteroate + L-Glutamate <=> ADP + Orthophosphate + Dihydrofolate (R02237, EC 6.3.2.17). Catalysed by folylpolyglutamate synthase: FPGS (107321887).
Dihydrofolate <=> Tetrahydrofolate. Tetrahydrofolate + NAD+ <=> Dihydrofolate + NADH + H+ (R00936, EC 1.5.1.3). Catalysed by dihydrofolate reductase: DHFR (107306539).
Dihydrofolate <=> Tetrahydrofolate. Tetrahydrofolate + NADP+ <=> Dihydrofolate + NADPH + H+ (R00939, EC 1.5.1.3). Catalysed by dihydrofolate reductase: DHFR.
2-Oxo-3-hydroxy-4-phosphobutanoate <=> O-Phospho-4-hydroxy-L-threonine. O-Phospho-4-hydroxy-L-threonine + 2-Oxoglutarate <=> 2-Oxo-3-hydroxy-4-phosphobutanoate + L-Glutamate (R05085, EC 2.6.1.52). Catalysed by phosphoserine aminotransferase: PSAT1 (107306236).
Thiamin monophosphate => Thiamine. Thiamin monophosphate + H2O <=> Thiamine + Orthophosphate (R02135, EC 3.1.3.1). Catalysed by alkaline phosphatase: 107318235, 107318236, ALPL (107323304).
Thiamine => Thiamin diphosphate. ATP + Thiamine <=> AMP + Thiamin diphosphate (R00619, EC 2.7.6.2). Catalysed by thiamine pyrophosphokinase: TPK1 (107309849).
L-Valine <=> 3-Methyl-2-oxobutanoic acid. L-Valine + 2-Oxoglutarate <=> 3-Methyl-2-oxobutanoic acid + L-Glutamate (R01214, EC 2.6.1.42). Catalysed by branched-chain amino acid aminotransferase: 107307233, BCAT1 (107316588).
3-Aminopropanal => beta-Alanine. 3-Aminopropanal + NAD+ + H2O <=> beta-Alanine + NADH + H+ (R00904, EC 1.2.1.3). Catalysed by aldehyde dehydrogenase (NAD+): ALDH2 (107321157), ALDH3A2 (107322396).
7,8-Dihydroneopterin 3'-triphosphate => 7,8-Dihydroneopterin. 7,8-Dihydroneopterin 3'-triphosphate + 3 H2O <=> 7,8-Dihydroneopterin + 3 Orthophosphate (R04620, EC 3.1.3.1). Catalysed by alkaline phosphatase: 107318235, 107318236, ALPL.
Phylloquinol => Vitamin K1 epoxide. Gla protein + Vitamin K1 epoxide + H2O <=> Gla protein precursor + Phylloquinol + CO2 + Oxygen (R05144, EC 4.1.1.90). Catalysed by vitamin K-dependent gamma-carboxylase: GGCX (107323599).
Vitamin K1 epoxide => Phylloquinone. Phylloquinone + Oxidized dithiothreitol + H2O <=> Vitamin K1 epoxide + Dithiothreitol (R03511, EC 1.17.4.4). Catalysed by vitamin-K-epoxide reductase (warfarin-sensitive): VKORC1L1 (107322449).
Phylloquinone => Phylloquinol. Phylloquinone + NADH + H+ <=> Phylloquinol + NAD+ (R03816, EC 1.6.5.2). Catalysed by NAD(P)H dehydrogenase (quinone): NQO1 (107319463).
Heme => Heme O. Heme + H2O + trans,trans-Farnesyl diphosphate <=> Heme O + Diphosphate (R07411, EC 2.5.1.141). Catalysed by heme o synthase: COX10 (107322098).
Heme O => Heme A. Heme O + H2O + 2 Acceptor <=> Heme A + 2 Reduced acceptor (R07412, EC 1.17.99.9). Catalysed by heme a synthase: COX15 (107315953).
GTP => 7,8-Dihydroneopterin 3'-triphosphate. GTP + H2O <=> 7,8-Dihydroneopterin 3'-triphosphate + Formate (R00424, EC 3.5.4.16). Catalysed by GTP cyclohydrolase IA: GCH1 (107315440).
7,8-Dihydroneopterin 3'-triphosphate => 6-Pyruvoyltetrahydropterin. 7,8-Dihydroneopterin 3'-triphosphate <=> 6-Pyruvoyltetrahydropterin + Triphosphate (R04286, EC 4.2.3.12). Catalysed by 6-pyruvoyltetrahydropterin/6-carboxytetrahydropterin synthase: PTS (107324130).
6-Pyruvoyltetrahydropterin => Tetrahydrobiopterin. Tetrahydrobiopterin + 2 NADP+ <=> 6-Pyruvoyltetrahydropterin + 2 NADPH + 2 H+ (R08208, EC 1.1.1.153). Catalysed by sepiapterin reductase: SPR (107314124).
Menaquinol => 2,3-Epoxymenaquinone. 2,3-Epoxymenaquinone + Gla protein + H2O <=> Menaquinol + Gla protein precursor + CO2 + Oxygen (R09991, EC 4.1.1.90). Catalysed by vitamin K-dependent gamma-carboxylase: GGCX.
2,3-Epoxymenaquinone => Menaquinone. 2,3-Epoxymenaquinone + Dithiothreitol <=> Menaquinone + Oxidized dithiothreitol + H2O (R09992, EC 1.17.4.4). Catalysed by vitamin-K-epoxide reductase (warfarin-sensitive): VKORC1L1.
Menaquinone => Menaquinol. Menaquinone + H+ + NADH <=> Menaquinol + NAD+ (R02964, EC 1.6.5.2). Catalysed by NAD(P)H dehydrogenase (quinone): NQO1.
NAD+ => NADP+. ATP + NAD+ <=> ADP + NADP+ (R00104, EC 2.7.1.23). Catalysed by NAD+ kinase: NADK2 (107305855), NADK (107323287).
Dihydrofolate <=> Folate. Dihydrofolate + NAD+ <=> Folate + NADH + H+ (R02235, EC 1.5.1.3). Catalysed by dihydrofolate reductase: DHFR.
Folate => Tetrahydrofolate. Tetrahydrofolate + 2 NAD+ <=> Folate + 2 NADH + 2 H+ (R00937, EC 1.5.1.3). Catalysed by dihydrofolate reductase: DHFR.
Tetrahydrofolate <=> THF-L-glutamate. ATP + Tetrahydrofolate + L-Glutamate <=> ADP + Orthophosphate + THF-L-glutamate (R00942, EC 6.3.2.17). Catalysed by folylpolyglutamate synthase: FPGS.
Folate => Tetrahydrofolate. Tetrahydrofolate + 2 NADP+ <=> Folate + 2 NADPH + 2 H+ (R00940, EC 1.5.1.3). Catalysed by dihydrofolate reductase: DHFR.
Dihydrofolate <=> Folate. Dihydrofolate + NADP+ <=> Folate + NADPH + H+ (R02236, EC 1.5.1.3). Catalysed by dihydrofolate reductase: DHFR.
Enzyme N6-(dihydrolipoyl)lysine <=> Enzyme N6-(lipoyl)lysine. Enzyme N6-(dihydrolipoyl)lysine + NAD+ <=> Enzyme N6-(lipoyl)lysine + NADH + H+ (R07618, EC 1.8.1.4). Catalysed by dihydrolipoyl dehydrogenase: DLD (107307966).
beta-Carotene => Retinal. beta-Carotene + Oxygen <=> 2 Retinal (R00032, EC 1.13.11.63). Catalysed by beta-carotene 15,15'-dioxygenase: BCO1 (107319380).
Pyridoxal <=> Pyridoxal phosphate. Pyridoxal phosphate + H2O <=> Pyridoxal + Orthophosphate (R00173, EC 3.1.3.74). Catalysed by pyridoxal phosphatase: PDXP (107313943); pyridoxal phosphate phosphatase PHOSPHO2: PHOSPHO2 (107316687).
Pyridoxal <=> Pyridoxal phosphate. ATP + Pyridoxal <=> ADP + Pyridoxal phosphate (R00174, EC 2.7.1.35). Catalysed by pyridoxine kinase: PDXK (107324072).
L-Methionine => S-Adenosyl-L-methionine. Orthophosphate + Diphosphate + S-Adenosyl-L-methionine <=> ATP + L-Methionine + H2O (R00177, EC 2.5.1.6). Catalysed by S-adenosylmethionine synthetase: 107306415, MAT1A (107315586), MAT2B (107320254), MAT2A (107323600).
Nicotinate => Nicotinate D-ribonucleotide. Nicotinate D-ribonucleotide + Diphosphate + ADP + Orthophosphate <=> Nicotinate + 5-Phospho-alpha-D-ribose 1-diphosphate + ATP + H2O + H+ (R01724, EC 6.3.4.21). Catalysed by nicotinate phosphoribosyltransferase: NAPRT (107310623).
Cob(I)alamin => Cobamide coenzyme. ATP + Cob(I)alamin <=> Triphosphate + Cobamide coenzyme (R01492, EC 2.5.1.17). Catalysed by cob(I)alamin adenosyltransferase: MMAB.
Pyridoxine <=> Pyridoxine phosphate. ATP + Pyridoxine <=> ADP + Pyridoxine phosphate (R01909, EC 2.7.1.35). Catalysed by pyridoxine kinase: PDXK.
Pyridoxine <=> Pyridoxine phosphate. Pyridoxine + Orthophosphate <=> Pyridoxine phosphate + H2O (R01911, EC 3.1.3.74). Catalysed by pyridoxal phosphatase: PDXP; pyridoxal phosphate phosphatase PHOSPHO2: PHOSPHO2.
Retinol <=> Retinal. Retinol + NAD+ <=> Retinal + NADH + H+ (R02124, EC 1.1.1.105). Catalysed by all-trans-retinol dehydrogenase (NAD+): 107310166, SDR16C5 (107310176).
3-(4-Hydroxyphenyl)pyruvate => Homogentisate. 3-(4-Hydroxyphenyl)pyruvate + Oxygen <=> Homogentisate + CO2 (R02521, EC 1.13.11.27). Catalysed by 4-hydroxyphenylpyruvate dioxygenase: HPD (107321276).
L-Cysteine => [Enzyme]-S-sulfanylcysteine. [Enzyme]-cysteine + L-Cysteine <=> [Enzyme]-S-sulfanylcysteine + L-Alanine (R07460, EC 2.8.1.7). Catalysed by cysteine desulfurase: NFS1 (107322813).
Retinol <=> Retinal. Retinol + NADP+ <=> Retinal + NADPH + H+ (R08379, EC 1.1.1.300). Catalysed by short-chain dehydrogenase/reductase 3: DHRS3 (107323359); retinol dehydrogenase 12: RDH12 (107314931).
7,8-Dihydrobiopterin => Tetrahydrobiopterin. Tetrahydrobiopterin + NADP+ <=> 7,8-Dihydrobiopterin + NADPH + H+ (R11765, EC 1.5.1.3). Catalysed by dihydrofolate reductase: DHFR.
THF-polyglutamate <=> THF-polyglutamate. ATP + THF-polyglutamate(n) + L-Glutamate <=> ADP + Orthophosphate + THF-polyglutamate(n+1) (R04241, EC 6.3.2.17). Catalysed by folylpolyglutamate synthase: FPGS.
THF-polyglutamate => Tetrahydrofolate. THF-polyglutamate + (n-1) H2O <=> Tetrahydrofolate + (n-1) L-Glutamate (R04242, EC 3.4.19.9). Catalysed by gamma-glutamyl hydrolase: GGH (107310260).

This pathway is Biosynthesis of cofactors - Coturnix japonica (Japanese quail).
KEGG pathway cjo01240
Class: Pathway map

Modules complete in this genome
Ubiquinone biosynthesis, eukaryotes, 4-hydroxybenzoate + polyprenyl-PP => ubiquinone (M00128)
Ascorbate biosynthesis, animals, glucose-1P => ascorbate (M00129)
Adenine ribonucleotide biosynthesis, IMP => ADP,ATP (M00049)
Pyrimidine ribonucleotide biosynthesis, UMP => UDP/UTP,CDP/CTP (M00052)
C1-unit interconversion, eukaryotes (M00141)
Glutathione biosynthesis, glutamate => glutathione (M00118)
Coenzyme A biosynthesis, pantothenate => CoA (M00120)
Heme biosynthesis, animals and fungi, glycine => heme (M00868)
Tetrahydrobiopterin biosynthesis, GTP => BH4 (M00842)
Lipoic acid biosynthesis, eukaryotes, octanoyl-ACP => dihydrolipoyl-H (M00882)
Lipoic acid biosynthesis, animals and bacteria, octanoyl-ACP => dihydrolipoyl-H => dihydrolipoyl-E2 (M00883)
Molybdenum cofactor biosynthesis, GTP => molybdenum cofactor (M00880)
NAD biosynthesis, tryptophan => quinolinate => NAD (M00912)
